Aflatoxin biosynthesis in Lactobacillus plantarum (strain JDM1)
Subsystem of Path2Models BMID000000141915, a genome-scale metabolic model of Lactobacillus plantarum (strain JDM1). It holds 1 reaction and 9 genes.
The model assigns no subsystems; reactions are grouped by the KEGG pathway of their KEGG reaction, so a group may be only a fragment of its pathway. Arrows are two-way because the pipeline did not curate directions.

reaction | equation | compartment | EC | gene rule | PMID
Acetyl-CoA:carbon-dioxide ligase (ADP-forming) | H(+) + malonyl-CoA(5-) + ADP + phosphate ⇌ acetyl-CoA(4-) + ATP + bicarbonate | intracellular | 6.4.1.2 | JDM1_0324 or JDM1_0531 or JDM1_0532 or JDM1_0533 or JDM1_0534 or JDM1_1409 or JDM1_1411 or JDM1_1412 or JDM1_1413 | -

Genes: JDM1_0324, JDM1_0531, JDM1_0532, JDM1_0533, JDM1_0534, JDM1_1409, JDM1_1411, JDM1_1412, JDM1_1413